Path2Models BMID000000141181: Streptomycin biosynthesis
Organism: Corynebacterium diphtheriae (strain ATCC 700971 / NCTC 13129 / Biotype gravis)
8 reactions and 8 genes.
The model assigns no subsystems; reactions are grouped by the KEGG pathway of their KEGG reaction, so a group may be only a fragment of its pathway. Arrows are two-way because the pipeline did not curate directions.

reaction | equation | compartment | EC | gene rule | PMID
MNXR2720_i: ATP:D-glucose 6-phosphotransferase | H(+) + beta-D-glucose 6-phosphate(2-) + ADP <=> ATP + D-glucopyranose | intracellular | 2.7.1.1, 2.7.1.2 | DIP1619 | -
MNXR60386_i: 1D-myo-inositol-3-phosphate lyase (isomerizing) | beta-D-glucose 6-phosphate(2-) <=> 1D-myo-inositol 3-phosphate(2-) | intracellular | 5.5.1.4 | DIP0115 | -
MNXR3546_i: 1D-myo-Inositol 3-phosphate phosphohydrolase | H2O + 1D-myo-inositol 3-phosphate(2-) <=> myo-inositol + phosphate | intracellular | 3.1.3.25 | DIP1403 or DIP1559 | -
MNXR19172_i: dTDP-6-deoxy-L-talose:NADP+ 4-oxidoreductase | H(+) + dTDP-4-dehydro-6-deoxy-L-mannose(2-) + NADPH <=> NADP(+) + dTDP-6-deoxy-beta-L-mannose | intracellular | 1.1.1.133, 1.1.1.134 | DIP0361 | -
MNXR20325_i: dTDP-4-dehydro-6-deoxy-D-glucose 3,5-epimerase | dTDP-4-dehydro-6-deoxy-L-mannose(2-) <=> dTDP-4-dehydro-6-deoxy-alpha-D-glucose | intracellular | 5.1.3.13 | DIP0361 | -
MNXR5009_i: dTDPglucose 4,6-hydro-lyase | H2O + dTDP-4-dehydro-6-deoxy-alpha-D-glucose <=> dTDP-alpha-D-glucose | intracellular | 4.2.1.46 | DIP0362 | -
MNXR31449_i: dTTP:alpha-D-glucose-1-phosphate thymidylyltransferase | H(+) + diphosphate(3-) + dTDP-alpha-D-glucose <=> H(+) + dTTP(3-) + alpha-D-glucose 1-phosphate(2-) | intracellular | 2.7.7.24, 2.7.7.33 | DIP0360 | -
MNXR53829_i: alpha-D-Glucose 1-phosphate 1,6-phosphomutase | beta-D-glucose 6-phosphate(2-) <=> alpha-D-glucose 1-phosphate(2-) | intracellular | 5.4.2.2, 5.4.2.5 | DIP1882 | -

Genes: DIP1619, DIP1403, DIP1559, DIP0115, DIP0361, DIP0362, DIP0360, DIP1882